L-phenylalanine degradation IV (mammalian, via side chain) in Ectocarpus
Subsystem of phaeogem Ectocarpus sp3 FEMALE, a genome-scale metabolic model of Ectocarpus. It holds 4 reactions and 20 genes.

- L-phenylalanine + H+ -> 2-phenylethylamine + CO2 in the cytosol. L-Phenylalanine carboxy-lyase, encoded by (Ecto_sp3_F_contig7146_15248_1) or (Ecto_sp3_F_contig299_8805_1) or (Ecto_sp3_F_contig299_8804_1) or (Ecto_sp3_F_contig299_8804_1 and Ecto_sp3_F_contig299_8805_1).
- 2-phenylethylamine + dioxygen + H2O -> phenylacetaldehyde + ammonium + hydrogen peroxide in the cytosol. phenylethylamine oxidase, encoded by (Ecto_sp3_F_contig18337_5250_1) or (Ecto_sp3_F_contig1787_5007_1) or (Ecto_sp3_F_contig11262_1102_1) or (Ecto_sp3_F_contig1051_517_1) or (Ecto_sp3_F_contig2058_6135_1) or (Ecto_sp3_F_contig8109_16299_1) or (Ecto_sp3_F_contig12647_2090_1) or (Ecto_sp3_F_contig59933_13943_1).
- L-phenylalanine + 2-oxoglutarate <-> 3-phenyl-2-oxopropanoate + L-glutamate in the cytosol. L-Phenylalanine:2-oxoglutarate aminotransferase, encoded by (Ecto_sp3_F_contig508_12608_1) or (Ecto_sp3_F_contig21_6283_1) or (Ecto_sp3_F_contig1117_1029_1) or (Ecto_sp3_F_contig7256_15385_1).
- 3-phenyl-2-oxopropanoate + dioxygen -> (2-hydroxyphenyl)acetate + CO2 in the cytosol. 2-oxo-3-phenylpropanoate dioxygenase, encoded by (Ecto_sp3_F_contig1717_4696_1) or (Ecto_sp3_F_contig9656_17742_1) or (Ecto_sp3_F_contig5227_12832_1) or (Ecto_sp3_F_contig38008_10435_1) or (Ecto_sp3_F_contig907_17243_1) or (Ecto_sp3_F_contig5227_12832_1 and Ecto_sp3_F_contig1717_4696_1).

Genes: Ecto_sp3_F_contig7146_15248_1, Ecto_sp3_F_contig299_8805_1, Ecto_sp3_F_contig299_8804_1, Ecto_sp3_F_contig508_12608_1, Ecto_sp3_F_contig21_6283_1, Ecto_sp3_F_contig1117_1029_1, Ecto_sp3_F_contig7256_15385_1, Ecto_sp3_F_contig1717_4696_1, Ecto_sp3_F_contig9656_17742_1, Ecto_sp3_F_contig5227_12832_1, Ecto_sp3_F_contig38008_10435_1, Ecto_sp3_F_contig907_17243_1, Ecto_sp3_F_contig18337_5250_1, Ecto_sp3_F_contig1787_5007_1, Ecto_sp3_F_contig11262_1102_1, Ecto_sp3_F_contig1051_517_1, Ecto_sp3_F_contig2058_6135_1, Ecto_sp3_F_contig8109_16299_1, Ecto_sp3_F_contig12647_2090_1, Ecto_sp3_F_contig59933_13943_1